Phenylalanine metabolism in Bacillus subtilis subsp. subtilis str. 168
Subsystem of Opt224308_1_SEED_model (taylor-oconnell/gapfilling_metabolic_networks), a genome-scale metabolic model of Bacillus subtilis subsp. subtilis str. 168. It holds 3 reactions and 4 genes.
The model file names no subsystems; reactions are grouped by the subsystem or pathway that their identifiers have in BiGG, VMH, KEGG or MetaCyc, so a group may be only a fragment of its pathway.

1. L-Phenylalanine:2-oxoglutarate aminotransferase, EC 2.6.1.58
   L-Phenylalanine + 2-Oxoglutarate ⇌ Phenylpyruvate + L-Glutamate  (cytosol)
   Genes: 0000000.0.peg.2266

2. 2-phenylacetamide amidohydrolase, EC 3.5.1.4
   H+ + H2O + 2-Phenylacetamide ⇌ NH3 + PACT  (cytosol)
   Genes: 0000000.0.peg.1359

3. (S)-3-hydroxyacyl-CoA:NAD+ oxidoreductase, EC 1.1.1.35
   NAD + (3S)-3-Hydroxyadipyl-CoA ⇌ H+ + NADH + 3-Oxoadipyl-CoA  (cytosol)
   Genes: 0000000.0.peg.2420 or 0000000.0.peg.3289

Genes: 0000000.0.peg.2266, 0000000.0.peg.1359, 0000000.0.peg.2420, 0000000.0.peg.3289